One subsystem of Pseudomonas_E_yamanorum_MAG_02_testmultiplegenomes (TheMEMOLab/SalmonMicrobialGenomeAtlas_SMGA), a genome-scale metabolic model of an organism or community that the file does not name: 21 reactions and 15 genes.

1. Cobinamide adenyltransferase, EC 2.5.1.17
   ATP + Cobinamide + H+ ⇌ Adenosyl cobinamide + triphosphate(5-)  (cytosol)
   Genes: Pseudomonas_E_yamanorum_MAG_02__testmultiplegenomes.RAST.CDS.4108 or Pseudomonas_E_yamanorum_MAG_02__testmultiplegenomes.RAST.CDS.808 or Pseudomonas_E_yamanorum_MAG_02__testmultiplegenomes.RAST.CDS.808

2. Adenosyl cobinamide kinase, EC 2.7.1.156
   Adenosyl cobinamide + ATP → Adenosyl cobinamide phosphate + ADP + H+  (cytosol)
   Genes: Pseudomonas_E_yamanorum_MAG_02__testmultiplegenomes.RAST.CDS.3389

3. Adenosyl cobinamide phosphate guanyltransferase, EC 2.7.7.62
   Adenosyl cobinamide phosphate + GTP + H+ → Adenosine-GDP-cobinamide + Diphosphate  (cytosol)
   Genes: Pseudomonas_E_yamanorum_MAG_02__testmultiplegenomes.RAST.CDS.3389

4. Adenosylcobalamin 5-phosphate synthase, EC 2.7.8.26
   Adenosine-GDP-cobinamide + N1-(alpha-D-ribosyl)-5,6-dimethylbenzimidazole → Adenosylcobalamin + GMP + H+  (cytosol)
   Genes: Pseudomonas_E_yamanorum_MAG_02__testmultiplegenomes.RAST.CDS.3392

5. cob(I)alamin adenosyltransferase, EC 2.5.1.17
   ATP + Cob(I)alamin + H+ ⇌ Adenosylcobalamin + triphosphate(5-)  (cytosol)
   Genes: Pseudomonas_E_yamanorum_MAG_02__testmultiplegenomes.RAST.CDS.4108 or Pseudomonas_E_yamanorum_MAG_02__testmultiplegenomes.RAST.CDS.808

6. Adenosyl cobinamide kinase (GTP)
   Adenosyl cobinamide + GTP → Adenosyl cobinamide phosphate + GDP + H+  (cytosol)
   Genes: Pseudomonas_E_yamanorum_MAG_02__testmultiplegenomes.RAST.CDS.3389

7. cobaltochelatase, EC 6.6.1.2
   ATP + Co2+ + H2O + Hydrogenobyrinate a,c diamide → ADP + Cob(II)yrinate a,c diamide + 3 H+ + phosphate  (cytosol)
   Genes: Pseudomonas_E_yamanorum_MAG_02__testmultiplegenomes.RAST.CDS.1543

8. Oxygen Independent coproporphyrinogen-III oxidase, EC 1.3.98.3, 1.3.99.22
   2 S-Adenosyl-L-methionine + Coproporphyrinogen III → 2 CO2 + 2 5-Deoxyadenosine + 2 L-methionine + Protoporphyrinogen IX  (cytosol)
   Genes: Pseudomonas_E_yamanorum_MAG_02__testmultiplegenomes.RAST.CDS.4751

9. cob(I)yrinic acid a,c-diamide adenosyltransferase, EC 2.5.1.17
   ATP + Cob(I)yrinate a,c diamide + H+ → Adenosyl cobyrinate diamide + triphosphate(5-)  (cytosol)
   Genes: Pseudomonas_E_yamanorum_MAG_02__testmultiplegenomes.RAST.CDS.4108 or Pseudomonas_E_yamanorum_MAG_02__testmultiplegenomes.RAST.CDS.808

10. adenosylcobyric acid synthase (glutamine-hydrolysing), EC 6.3.5.10
   Adenosyl cobyrinate diamide + 4 ATP + 4 L-glutamine + 4 H2O → adenosyl-cobyric acid + 4 ADP + 4 L-glutamate + 4 H+ + 4 phosphate  (cytosol)
   Genes: Pseudomonas_E_yamanorum_MAG_02__testmultiplegenomes.RAST.CDS.861

11. adenosylcobinamide-phosphate synthase, EC 6.3.1.10
   adenosyl-cobyric acid + 1-Aminopropan-2-ol + ATP → Adenosyl cobinamide + ADP + H+ + phosphate  (cytosol)
   Genes: Pseudomonas_E_yamanorum_MAG_02__testmultiplegenomes.RAST.CDS.418

12. adenosylcobinamide-phosphate synthase, EC 6.3.1.10
   adenosyl-cobyric acid + D-1-Aminopropan-2-ol O-phosphate + ATP → Adenosyl cobinamide phosphate + ADP + H+ + phosphate  (cytosol)
   Genes: Pseudomonas_E_yamanorum_MAG_02__testmultiplegenomes.RAST.CDS.418

13. Cob(II)yrinate a,c-diamide synthase (glutamine-hydrolysing)
   2 ATP + Cobyrinate + 2 L-glutamine + H2O → 2 ADP + Cob(II)yrinate a,c diamide + 2 L-glutamate + H+ + Diphosphate  (cytosol)
   Genes: Pseudomonas_E_yamanorum_MAG_02__testmultiplegenomes.RAST.CDS.809

14. precorrin-4 C11-methyltransferase, EC 2.1.1.133
   S-Adenosyl-L-methionine + Precorrin 4 → S-Adenosyl-L-homocysteine + H+ + Precorrin 5  (cytosol)
   Genes: Pseudomonas_E_yamanorum_MAG_02__testmultiplegenomes.RAST.CDS.782

15. S adenosyl L methionine precorrin 1 C methyltransferase
   S-Adenosyl-L-methionine + Precorrin 1 ⇌ S-Adenosyl-L-homocysteine + dihydrosirohydrochlorin  (cytosol)
   Genes: Pseudomonas_E_yamanorum_MAG_02__testmultiplegenomes.RAST.CDS.4532 or Pseudomonas_E_yamanorum_MAG_02__testmultiplegenomes.RAST.CDS.4801

16. S adenosyl L methionine uroporphyrinogen III C methyltransferase
   S-Adenosyl-L-methionine + Uroporphyrinogen III ⇌ S-Adenosyl-L-homocysteine + H+ + Precorrin 1  (cytosol)
   Genes: Pseudomonas_E_yamanorum_MAG_02__testmultiplegenomes.RAST.CDS.4532 or Pseudomonas_E_yamanorum_MAG_02__testmultiplegenomes.RAST.CDS.4801

17. sirohydrochlorin dehydrogenase (NAD), EC 1.3.1.76
   dihydrosirohydrochlorin + NAD+ → H+ + NADH + sirohydrochlorin  (cytosol)
   Genes: Pseudomonas_E_yamanorum_MAG_02__testmultiplegenomes.RAST.CDS.4532

18. sirohydrochlorin ferrochelatase, EC 4.99.1.4
   Fe2+ + sirohydrochlorin → 3 H+ + Siroheme  (cytosol)
   Genes: Pseudomonas_E_yamanorum_MAG_02__testmultiplegenomes.RAST.CDS.4532

19. Precorrin 5 <=> Precorrin 6X, EC 2.1.1.152
   S-Adenosyl-L-methionine + H2O + Precorrin 5 → Acetate + S-Adenosyl-L-homocysteine + H+ + Precorrin 6A  (cytosol)
   Genes: Pseudomonas_E_yamanorum_MAG_02__testmultiplegenomes.RAST.CDS.434

20. alpha-ribazole 5-phosphate phosphatase, EC 3.1.3.73
   N1-(5-Phospho-alpha-D-ribosyl)-5,6-dimethylbenzimidazole + H2O → phosphate + N1-(alpha-D-ribosyl)-5,6-dimethylbenzimidazole  (cytosol)
   Genes: Pseudomonas_E_yamanorum_MAG_02__testmultiplegenomes.RAST.CDS.3391

21. threonine-phosphate decarboxylase
   H+ + L-Threonine O-3-phosphate → D-1-Aminopropan-2-ol O-phosphate + CO2  (cytosol)
   Genes: Pseudomonas_E_yamanorum_MAG_02__testmultiplegenomes.RAST.CDS.417

Subsystem: Vitamin B12 metabolism